Path2Models BMID000000141849: Carbon fixation in photosynthetic organisms
Organism: Staphylothermus marinus (strain ATCC 43588 / DSM 3639 / F1)
12 reactions and 17 genes.
The model assigns no subsystems; reactions are grouped by the KEGG pathway of their KEGG reaction, so a group may be only a fragment of its pathway. Arrows are two-way because the pipeline did not curate directions.

- D-fructofuranose 1,6-bisphosphate(4-) ⇌ D-glyceraldehyde 3-phosphate + glycerone phosphate in the intracellular. D-fructose-1,6-bisphosphate D-glyceraldehyde-3-phosphate-lyase (glycerone-phosphate-forming) (EC 4.1.2.13), encoded by fbp or fba or MetaCyc_GHK2_1650_MONOMER.
- glycerone phosphate ⇌ D-glyceraldehyde 3-phosphate in the intracellular. D-glyceraldehyde-3-phosphate aldose-ketose-isomerase (EC 5.3.1.1), encoded by tpiA or MetaCyc_GHK2_927_MONOMER.
- H(+) + NADH(2-) + 3-phosphonato-D-glyceroyl phosphate(4-) ⇌ D-glyceraldehyde 3-phosphate + NAD(+) + phosphate in the intracellular. D-glyceraldehyde-3-phosphate:NAD+ oxidoreductase (phosphorylating) (EC 1.2.1.12, 1.2.1.13, 1.2.1.59), encoded by SMAR_RS01210 or MetaCyc_GHK2_241_MONOMER.
- H(+) + 3-phosphonato-D-glyceroyl phosphate(4-) + NADPH ⇌ NADP(+) + D-glyceraldehyde 3-phosphate + phosphate in the intracellular. D-glyceraldehyde-3-phosphate:NADP+ oxidoreductase (phosphorylating) (EC 1.2.1.13, 1.2.1.59), encoded by SMAR_RS01210.
- H(+) + NADH(2-) + oxaloacetate ⇌ NAD(+) + (S)-malate in the intracellular. (S)-malate:NAD+ oxidoreductase (EC 1.1.1.299, 1.1.1.37, 1.1.1.38), no gene assigned.
- D-erythrose 4-phosphate(2-) + glycerone phosphate ⇌ sedoheptulose 1,7-bisphosphate(4-) in the intracellular. Sedoheptulose 1,7-bisphosphate D-glyceraldehyde-3-phosphate-lyase (EC 4.1.2.-, 4.1.2.13), encoded by fbp or fba.
- H2O + D-fructofuranose 1,6-bisphosphate(4-) ⇌ beta-D-fructofuranose 6-phosphate(2-) + phosphate in the intracellular. D-Fructose-1,6-bisphosphate 1-phosphohydrolase (EC 3.1.3.11), encoded by fbp or MetaCyc_GHK2_550_MONOMER or MetaCyc_GHK2_928_MONOMER.
- 3-phosphonato-D-glyceroyl phosphate(4-) + ADP ⇌ 3-phospho-D-glycerate + ATP in the intracellular. ATP:3-phospho-D-glycerate 1-phosphotransferase (EC 2.7.2.3), encoded by SMAR_RS01205 or MetaCyc_GHK2_240_MONOMER.
- 2 H(+) + 2 3-phospho-D-glycerate ⇌ D-ribulose 1,5-bisphosphate(4-) + CO(2) + H2O in the intracellular. 3-phospho-D-glycerate carboxy-lyase (dimerizing; D-ribulose-1,5-bisphosphate-forming) (EC 4.1.1.39), encoded by rbcL or MetaCyc_GHK2_1083_MONOMER.
- D-ribulose 5-phosphate(2-) ⇌ D-ribose 5-phosphate in the intracellular. D-ribose-5-phosphate aldose-ketose-isomerase (EC 5.3.1.20, 5.3.1.6), encoded by rpiA or MetaCyc_GHK2_1021_MONOMER.
- oxaloacetate + L-glutamate ⇌ 2-oxoglutarate + L-aspartate(1-) in the intracellular. L-Aspartate:2-oxoglutarate aminotransferase (EC 2.6.1.1), encoded by SMAR_RS01385 or MetaCyc_GHK2_276_MONOMER.
- pyruvate + L-glutamate ⇌ 2-oxoglutarate + L-alanine zwitterion in the intracellular. L-Alanine:2-oxoglutarate aminotransferase (EC 2.6.1.2), encoded by SMAR_RS01385.